One subsystem of 851.301 (emmamglass/PATHGENN), a genome-scale metabolic model of Fusobacterium nucleatum: 7 reactions and 15 genes.
The model file names no subsystems; reactions are grouped by the subsystem or pathway that their identifiers have in BiGG, VMH, KEGG or MetaCyc, so a group may be only a fragment of its pathway.
Identifiers like ate:Athe_1194 are KEGG genes, often of other species, which seem to stand in for this genome's matching genes.

reaction | equation | compartment | EC | gene rule | PMID
ATP:selenate adenylyltransferase | Selenate + ATP ⇌ Adenylylselenate + PPi | cytosol | 2.7.7.4 | ate:Athe_1194 or asol:BEN76_08350 or azm:DM194_02820 or nmv:NITMOv2_0338 or asz:ASN_3690 or pmob:HG718_01310 | -
Hydrogen selenide:NADP+ oxidoreductase | Selenite + 3 NADPH + 4 H+ ⇌ 3 H2O + 3 NADP + Selenide | cytosol | 1.8.1.-, 1.8.1.9 | fhw:RN87_01410 or elm:ELI_0642 or fhw:RN87_08630 or mauu:NCTC10437_03774 | -
methaneselenol:NADP+ oxidoreductase | Methylselenic acid + 2 NADPH + 3 H+ ⇌ Methaneselenol + 2 H2O + 2 NADP | cytosol | 1.8.1.9 | fhw:RN87_01410 or elm:ELI_0642 or fhw:RN87_08630 or mauu:NCTC10437_03774 | -
Selenomethionine methanethiol-lyase (deaminating) | Selenomethionine + H2O ⇌ Methaneselenol + NH3 + 2-Oxobutyrate | cytosol | 4.4.1.1, 4.4.1.11 | cbi:CLJ_B0032 or fhw:RN87_04690 | -
O-phosphorylhomoserine phosphate-lyase (adding selenocysteine) | O-Phosphorylhomoserine + Selenocysteine ⇌ Phosphate + Selenocystathionine | cytosol | 2.5.1.48 | fhw:RN87_10765 | -
Selenocystathionine L-homocysteine-lyase (deaminating) | Selenocystathionine + H2O ⇌ Selenohomocysteine + NH3 + Pyruvate | cytosol | 4.4.1.8 | fhw:RN87_09120 | -
5-methyltetrahydropteroyltri-L-glutamate:L-selenohomocysteine Se-methyltransferase | 5-Methyltetrahydropteroyltri-L-glutamate + Selenohomocysteine ⇌ Tetrahydropteroyltri-L-glutamate + Selenomethionine | cytosol | 2.1.1.13, 2.1.1.14 | fhw:RN87_11385 | -

Genes: ate:Athe_1194, asol:BEN76_08350, azm:DM194_02820, nmv:NITMOv2_0338, asz:ASN_3690, pmob:HG718_01310, fhw:RN87_01410, elm:ELI_0642, fhw:RN87_08630, mauu:NCTC10437_03774, fhw:RN87_09120, cbi:CLJ_B0032, fhw:RN87_04690, fhw:RN87_10765, fhw:RN87_11385

Subsystem: Selenocompound metabolism